# Two-component system - Cupriavidus necator NH9
KEGG pathway cuh02020
Organism: Cupriavidus necator NH9 (Prokaryotes > Bacteria > Betaproteobacteria > Cupriavidus)
Projected from a reference pathway through KEGG orthologs, so not all of it need apply to this organism.
Class: Environmental Information Processing > Signal transduction

[Interactions and regulation (reference wiring, genes placed by orthology)]
Orthophosphate is linked to BJN34_13080 [phoR] (relation type not given).
BJN34_13080 [phoR] activates BJN34_13085 [phoB] by phosphorylation.
Nitrate/Nitrite is linked to BJN34_33995 [narX] (relation type not given).
BJN34_33995 [narX] activates BJN34_34000 [narL] by phosphorylation.
BJN34_34000 [narL] induces expression of BJN34_33750 [narG], BJN34_33755 [narH], BJN34_33760 [narJ], BJN34_33765 [narI] and BJN34_31335 [fdnG].
Potassium cation is linked to BJN34_03520 [envZ]/BJN34_07405 [envZ]/BJN34_33810 [envZ] (relation type not given).
BJN34_03520 [envZ]/BJN34_07405 [envZ]/BJN34_33810 [envZ] activates ompR/BJN34_07410 [ompR]/BJN34_33815 [ompR] by phosphorylation.
BJN34_01755 [creC] activates BJN34_01760 [creB] by phosphorylation.
D-Glucose is linked to BJN34_26260 [rcsC] group (BJN34_26260 [rcsC], BJN34_32420 [rcsC], BJN34_33085 [rcsC], BJN34_33100 [rcsC]) (relation type not given).
Copper is linked to BJN34_28775 [cusS]/BJN34_29890 [cusS]/BJN34_33425 [cusS] (relation type not given).
BJN34_28775 [cusS]/BJN34_29890 [cusS]/BJN34_33425 [cusS] activates BJN34_28780 [cusR]/BJN34_29895 [cusR]/BJN34_33420 [cusR] by phosphorylation.
BJN34_28780 [cusR]/BJN34_29895 [cusR]/BJN34_33420 [cusR] induces expression of BJN34_11095 [cusC]/BJN34_27960 [cusC], BJN34_11110 [cusF], BJN34_11100 [cusB]/BJN34_27955 [cusB] and BJN34_11105 [cusA].
BJN34_27085 [evgS] activates BJN34_20615 [evgA]/BJN34_27090 [evgA] by phosphorylation.
BJN34_03260 [fimZ] induces expression of BJN34_28250 [ampC].
L-Noradrenaline/L-Adrenaline activates BJN34_07255 [qseC].
BJN34_07255 [qseC] activates BJN34_07250 [qseB] by phosphorylation.
BJN34_07250 [qseB] induces expression of BJN34_34110 [fliC], BJN34_21975 [fliA], BJN34_21865 [motA], BJN34_21855 [flhD]/BJN34_29555 [flhD] and BJN34_21860 [flhC]/BJN34_25770 [flhC].
Potassium cation activates BJN34_13925 [kdpD]/BJN34_23155 [kdpD].
BJN34_13925 [kdpD]/BJN34_23155 [kdpD] activates BJN34_13920 [kdpE]/BJN34_23160 [kdpE] by phosphorylation.
BJN34_13920 [kdpE]/BJN34_23160 [kdpE] induces expression of BJN34_23140 [kdpA], BJN34_23145 [kdpB] and BJN34_23150 [kdpC].
BJN34_12140 [tctE]/BJN34_19875 [tctE]/BJN34_31830 [tctE] activates BJN34_12135 [tctD]/BJN34_19880 [tctD]/BJN34_31825 [tctD] by phosphorylation.
BJN34_12135 [tctD]/BJN34_19880 [tctD]/BJN34_31825 [tctD] induces expression of BJN34_14935 [tctA] group (BJN34_14935 [tctA], BJN34_19850 [tctA], BJN34_23425 [tctA], BJN34_32625 [tctA]), BJN34_14930 [tctB] group (BJN34_14930 [tctB], BJN34_19845 [tctB], BJN34_23420 [tctB], BJN34_32630 [tctB]) and BJN34_19840 [tctC]/BJN34_35985 [tctC].
BJN34_10490 [glnD] activates BJN34_04240 [glnB].
BJN34_04240 [glnB] activates BJN34_11890 [glnL].
BJN34_11890 [glnL] activates BJN34_11885 [glnG] by phosphorylation.
BJN34_11885 [glnG] induces expression of BJN34_09615 [glnA]/BJN34_26805 [glnA]/BJN34_33440 [glnA].
Nitrogen is linked to BJN34_11890 [glnL] and BJN34_19710 [ntrY] (relation type not given).
BJN34_19710 [ntrY] activates BJN34_19705 [ntrX] by phosphorylation.
Succinate/(S)-Malate/L-Aspartate is linked to BJN34_01780 [dctB] (relation type not given).
BJN34_01780 [dctB] activates BJN34_01775 [dctD] by phosphorylation.
BJN34_01775 [dctD] induces expression of BJN34_01785 [dctA] group (BJN34_01785 [dctA], BJN34_10920 [dctA], BJN34_19165 [dctA], BJN34_26730 [dctA], BJN34_30245 [dctA]).
BJN34_17200 [pilS] activates the complex of BJN34_17195 [pilR] + BJN34_02385 [rpoN] by phosphorylation.
The complex of BJN34_17195 [pilR] + BJN34_02385 [rpoN] induces expression of BJN34_03330 [pilA].
L-Noradrenaline/L-Adrenaline is linked to BJN34_07255 [qseC] (relation type not given).
The complex of BJN34_04185 [pilJ] + BJN34_04190 [chpA] + BJN34_04180 [pilI] activates BJN34_04170 [pilG] and BJN34_04175 [pilH] by phosphorylation.
The complex of BJN34_21875 [cheA] + BJN34_21840 [aer] group (BJN34_21840 [aer], BJN34_25245 [aer], BJN34_11685 [tsr], BJN34_21800 [tsr], BJN34_00285 [mcp], BJN34_09575 [mcp], BJN34_17005 [mcp], BJN34_21375 [mcp], BJN34_21845 [mcp], BJN34_23675 [mcp], BJN34_24350 [mcp], BJN34_32190 [mcp], BJN34_33185 [mcp], BJN34_34800 [mcp]) + BJN34_21835 [cheW]/BJN34_21880 [cheW] activates BJN34_21830 [cheY]/BJN34_21900 [cheY], BJN34_21895 [cheB] and BJN34_33670 [cheV] by phosphorylation.
BJN34_21895 [cheB] inhibits BJN34_21840 [aer] group by demethylation.
BJN34_21885 [cheR] activates BJN34_21840 [aer] group by methylation.
The complex of BJN34_32585 [wspA] + BJN34_32590 [wspB]/BJN34_32600 [wspD] + BJN34_32605 [wspE] activates BJN34_32615 [wspR] and BJN34_32610 [wspF] by phosphorylation.
BJN34_32610 [wspF] inhibits BJN34_32585 [wspA] by demethylation.
BJN34_32615 [wspR] is linked to 3',5'-Cyclic diGMP (relation type not given).
BJN34_32595 [wspC] activates BJN34_32585 [wspA] by methylation.
CAI-1 is linked to BJN34_24020 [cqsS] (relation type not given).
BJN34_02385 [rpoN] induces expression of BJN34_03880 [aauS].
BJN34_03880 [aauS] activates BJN34_03875 [aauR] by phosphorylation.
BJN34_03875 [aauR] induces expression of BJN34_10105 [aspQ], BJN34_02915 [gltL], BJN34_02910 [gltK], BJN34_02905 [gltJ] and BJN34_02900 [gltI]/BJN34_04340 [gltI].
L-Glutamate is linked to BJN34_03880 [aauS] (relation type not given).
BJN34_00935 [regB] activates BJN34_00930 [regA] by phosphorylation.
BJN34_00930 [regA] induces expression of BJN34_19065 [CYC]/BJN34_25290 [CYC]/BJN34_33940 [CYC], BJN34_18210 [UQCRFS1], BJN34_18205 [CYTB], BJN34_18200 [CYC1], BJN34_11820 [ccoN], BJN34_11815 [ccoO], BJN34_11810 [ccoQ], BJN34_11805 [ccoP], BJN34_25935 [cydA] group (BJN34_25935 [cydA], BJN34_27545 [cydA], BJN34_30255 [cydA], BJN34_31565 [cydA]) and BJN34_25930 [cydB] group (BJN34_25930 [cydB], BJN34_27540 [cydB], BJN34_30260 [cydB], BJN34_31570 [cydB]).
3-Hydroxy-palmitic acid methyl ester is linked to BJN34_16645 [phcS] (relation type not given).
BJN34_16645 [phcS] activates BJN34_16640 [phcR] by phosphorylation.
BJN34_16640 [phcR] indirectly inhibits BJN34_16765 [phcA].
BJN34_16765 [phcA] represses expression of BJN34_24385 [fecI], BJN34_24390 [fecR], BJN34_17200 [pilS] and BJN34_17195 [pilR].
BJN34_21990 [flgM] inhibits BJN34_21975 [fliA].

[Genes]
BJN34_13080: phosphate regulon sensor histidine kinase PhoR [K07636; EC 2.7.13.3]
BJN34_13085: phosphate regulon transcriptional regulatory protein PhoB [K07657]
BJN34_23655: hypothetical protein [K01113; EC 3.1.3.1]
BJN34_13110: phosphate ABC transporter substrate-binding protein PstS [K02040]
BJN34_27815: phosphatase PAP2 family protein [K09474; EC 3.1.3.2]
BJN34_03520: HAMP domain-containing protein [K07638; EC 2.7.13.3]
BJN34_07405: two-component sensor histidine kinase [K07638; EC 2.7.13.3]
BJN34_33810: two-component sensor histidine kinase [K07638; EC 2.7.13.3]
ompR (BJN34_03515): two-component system response regulator OmpR [K07659]
BJN34_07410: two-component system response regulator OmpR [K07659]
BJN34_33815: DNA-binding response regulator [K07659]
BJN34_13730: serine peptidase [K04771; EC 3.4.21.107]
BJN34_20815: DegQ family serine endoprotease [K04771; EC 3.4.21.107]
BJN34_25735: serine protease [K04771; EC 3.4.21.107]
BJN34_25755: hypothetical protein [K04771; EC 3.4.21.107]
BJN34_31015: serine protease [K04771; EC 3.4.21.107]
BJN34_01755: two-component system sensor histidine kinase CreC [K07641; EC 2.7.13.3]
BJN34_01760: two-component system response regulator CreB [K07663]
BJN34_03510: efflux transporter periplasmic adaptor subunit [K07799]
BJN34_19815: efflux transporter periplasmic adaptor subunit [K07799]
BJN34_03505: multidrug transporter subunit MdtC [K07788]
BJN34_19820: acriflavine resistance protein B [K07788]
BJN34_03500: acriflavin resistance protein [K07789]
BJN34_28775: two-component sensor histidine kinase [K07644; EC 2.7.13.3]
BJN34_29890: two-component sensor histidine kinase [K07644; EC 2.7.13.3]
BJN34_33425: two-component sensor histidine kinase [K07644; EC 2.7.13.3]
BJN34_28780: DNA-binding response regulator [K07665]
BJN34_29895: DNA-binding response regulator [K07665]
BJN34_33420: DNA-binding response regulator [K07665]
BJN34_11095: hypothetical protein [K07796]
BJN34_27960: TolC family protein [K07796]
BJN34_11110: hypothetical protein [K07810]
BJN34_11100: efflux transporter periplasmic adaptor subunit [K07798]
BJN34_27955: efflux transporter periplasmic adaptor subunit [K07798]
BJN34_11105: cation transporter [K07787]
BJN34_07255: two-component sensor histidine kinase [K07645; EC 2.7.13.3]
BJN34_07250: DNA-binding response regulator [K07666]
BJN34_21855: flagellar transcriptional activator FlhD [K02403]
BJN34_29555: transcriptional regulator [K02403]
BJN34_21860: transcriptional regulator FlhC [K02402]
BJN34_25770: transcriptional regulator FlhC [K02402]
BJN34_34110: flagellin [K02406]
BJN34_21975: RNA polymerase sigma factor FliA [K02405]
BJN34_21865: flagellar motor stator protein MotA [K02556]
BJN34_13925: two-component sensor histidine kinase [K07646; EC 2.7.13.3]
BJN34_23155: two-component sensor histidine kinase [K07646; EC 2.7.13.3]
BJN34_13920: two-component system response regulator KdpE [K07667]
BJN34_23160: two-component system response regulator KdpE [K07667]
BJN34_23140: potassium-transporting ATPase subunit KdpA [K01546]
BJN34_23145: potassium-transporting ATPase subunit B [K01547; EC 7.2.2.6]
BJN34_23150: potassium-transporting ATPase subunit C [K01548]
BJN34_12140: sensor histidine kinase [K07649; EC 2.7.13.3]
BJN34_19875: histidine kinase [K07649; EC 2.7.13.3]
BJN34_31830: histidine kinase [K07649; EC 2.7.13.3]
BJN34_12135: DNA-binding response regulator [K07774]
BJN34_19880: DNA-binding response regulator [K07774]
BJN34_31825: DNA-binding response regulator [K07774]
BJN34_14935: tripartite tricarboxylate transporter permease [K07793]
BJN34_19850: tripartite tricarboxylate transporter TctA [K07793]
BJN34_23425: tripartite tricarboxylate transporter permease [K07793]
BJN34_32625: tripartite tricarboxylate transporter permease [K07793]
BJN34_14930: tripartite tricarboxylate transporter TctB family protein [K07794]
BJN34_19845: ripartite tricarboxylate transport (TTT) family transport protein [K07794]
BJN34_23420: tripartite tricarboxylate transporter TctB family protein [K07794]
BJN34_32630: tripartite tricarboxylate transporter TctB family protein [K07794]
BJN34_19840: C4-dicarboxylate ABC transporter substrate-binding protein [K07795]
BJN34_35985: tripartite tricarboxylate transporter substrate binding protein [K07795]
BJN34_02215: heme A synthase [K02259; EC 1.17.99.9]
BJN34_00005: chromosomal replication initiation protein DnaA [K02313]
BJN34_06620: CoA ester lyase [K01644; EC 4.1.3.34]
BJN34_14115: CoA ester lyase [K01644; EC 4.1.3.34]
BJN34_22915: CoA ester lyase [K01644; EC 4.1.3.34]
BJN34_22945: CoA ester lyase [K01644; EC 4.1.3.34]
BJN34_24695: CoA ester lyase [K01644; EC 4.1.3.34]
BJN34_31245: CoA ester lyase [K01644; EC 4.1.3.34]
BJN34_32790: CoA ester lyase [K01644; EC 4.1.3.34]
BJN34_33165: CoA ester lyase [K01644; EC 4.1.3.34]
BJN34_29295: oxalate/formate MFS antiporter [K08177]
BJN34_30080: oxalate/formate MFS antiporter [K08177]
BJN34_30135: oxalate/formate MFS antiporter [K08177]
BJN34_33995: histidine kinase [K07673; EC 2.7.13.3]
BJN34_34000: DNA-binding response regulator [K07684]
BJN34_33750: nitrate reductase subunit alpha [K00370; EC 1.7.5.1, 1.7.99.-]
BJN34_33755: nitrate reductase subunit beta [K00371; EC 1.7.5.1, 1.7.99.-]
BJN34_33765: respiratory nitrate reductase subunit gamma [K00374; EC 1.7.5.1, 1.7.99.-]
BJN34_33760: nitrate reductase molybdenum cofactor assembly chaperone [K00373]
BJN34_31335: formate dehydrogenase-N subunit alpha [K08348; EC 1.17.5.3]
BJN34_26260: hybrid sensor histidine kinase/response regulator [K07677; EC 2.7.13.3]
BJN34_32420: hybrid sensor histidine kinase/response regulator [K07677; EC 2.7.13.3]
BJN34_33085: hybrid sensor histidine kinase/response regulator [K07677; EC 2.7.13.3]
BJN34_33100: hybrid sensor histidine kinase/response regulator [K07677; EC 2.7.13.3]
BJN34_26255: DNA-binding response regulator [K07687]
BJN34_32415: DNA-binding response regulator [K07687]
BJN34_32765: DNA-binding response regulator [K07687]
BJN34_33090: helix-turn-helix transcriptional regulator [K07687]
BJN34_33095: DNA-binding response regulator [K07687]
BJN34_27085: PAS domain S-box protein [K07679; EC 2.7.13.3]
BJN34_20615: DNA-binding response regulator [K07690]
BJN34_27090: DNA-binding response regulator [K07690]
BJN34_03260: DNA-binding response regulator [K07688]
BJN34_28250: class C beta-lactamase [K01467; EC 3.5.2.6]
BJN34_05335: fatty acid desaturase [K10255; EC 1.14.19.23, 1.14.19.45]
BJN34_33110: fimbrial assembly protein [K07347]
BJN34_04100: pilus assembly protein [K02651]
BJN34_04105: pilus assembly protein PilA [K02651]
BJN34_20930: pilus assembly protein [K02651]
BJN34_04085: Flp pilus assembly protein CpaB [K02279]
BJN34_20945: Flp pilus assembly protein CpaB [K02279]
BJN34_04080: secretin [K02280]
BJN34_20950: hypothetical protein [K02280]
BJN34_04070: pilus assembly protein CpaE [K02282]
BJN34_20955: pilus assembly protein [K02282]
BJN34_04065: pilus assembly protein CpaF [K02283; EC 7.4.2.8]
BJN34_20960: pilus assembly protein CpaF [K02283; EC 7.4.2.8]
BJN34_04060: pilus assembly protein TadB [K12510]
BJN34_20965: hypothetical protein [K12510]
BJN34_04055: type II secretion system protein [K12511]
BJN34_20970: pilus assembly protein TadC [K12511]
BJN34_20975: pilus assembly protein TadD [K27079]
BJN34_20985: hypothetical protein [K27080]
BJN34_10490: [protein-PII] uridylyltransferase [K00990; EC 2.7.7.59]
BJN34_04240: P-II family nitrogen regulator [K04751]
BJN34_11890: PAS domain-containing sensor histidine kinase [K07708; EC 2.7.13.3]
BJN34_11885: nitrogen regulation protein NR(I) [K07712]
BJN34_09615: glutamine synthetase [K01915; EC 6.3.1.2]
BJN34_26805: type I glutamate--ammonia ligase [K01915; EC 6.3.1.2]
BJN34_33440: type III glutamate--ammonia ligase [K01915; EC 6.3.1.2]
BJN34_19710: PAS domain-containing sensor histidine kinase [K13598; EC 2.7.13.3]
BJN34_19705: two-component system response regulator [K13599]
BJN34_34055: sigma-54-dependent Fis family transcriptional regulator [K07713]
BJN34_29755: short-chain fatty acid transporter [K02106]
BJN34_00765: acetyl-CoA acetyltransferase [K00626; EC 2.3.1.9]
BJN34_06590: acetyl-CoA acetyltransferase [K00626; EC 2.3.1.9]
BJN34_07305: acetyl-CoA acetyltransferase [K00626; EC 2.3.1.9]
BJN34_07335: acetyl-CoA acetyltransferase [K00626; EC 2.3.1.9]
BJN34_09035: acetyl-CoA acetyltransferase [K00626; EC 2.3.1.9]
BJN34_12385: acetyl-CoA acetyltransferase [K00626; EC 2.3.1.9]
BJN34_12415: acetyl-CoA acetyltransferase [K00626; EC 2.3.1.9]
BJN34_12585: acetyl-CoA acetyltransferase [K00626; EC 2.3.1.9]
BJN34_12660: acetyl-CoA acetyltransferase [K00626; EC 2.3.1.9]
BJN34_23005: acetyl-CoA acetyltransferase [K00626; EC 2.3.1.9]
BJN34_31195: acetyl-CoA acetyltransferase [K00626; EC 2.3.1.9]
BJN34_32895: acetyl-CoA acetyltransferase [K00626; EC 2.3.1.9]
BJN34_35580: acetyl-CoA acetyltransferase [K00626; EC 2.3.1.9]
BJN34_36425: acetyl-CoA C-acyltransferase [K00626; EC 2.3.1.9]
BJN34_01780: two-component sensor histidine kinase [K10125; EC 2.7.13.3]
BJN34_01775: sigma-54-dependent Fis family transcriptional regulator [K10126]
BJN34_01785: C4-dicarboxylate transporter DctA [K11103]
BJN34_10920: C4-dicarboxylate transporter DctA [K11103]
BJN34_19165: C4-dicarboxylate transporter DctA [K11103]
BJN34_26730: dicarboxylate/amino acid:cation symporter [K11103]
BJN34_30245: hypothetical protein [K11103]
BJN34_17200: two-component sensor histidine kinase [K02668; EC 2.7.13.3]
BJN34_17195: sigma-54-dependent Fis family transcriptional regulator [K02667]
BJN34_02385: RNA polymerase factor sigma-54 [K03092]
BJN34_03330: peptidase [K02650]
BJN34_21885: chemotaxis protein CheR [K00575; EC 2.1.1.80]
BJN34_00285: methyl-accepting chemotaxis protein [K03406]
BJN34_09575: chemotaxis protein [K03406]
BJN34_17005: hypothetical protein [K03406]
BJN34_21375: hypothetical protein [K03406]
BJN34_21845: methyl-accepting chemotaxis protein [K03406]
BJN34_23675: chemotaxis protein [K03406]
BJN34_24350: HAMP domain-containing protein [K03406]
BJN34_32190: HAMP domain-containing protein [K03406]
BJN34_33185: methyl-accepting chemotaxis protein [K03406]
BJN34_34800: chemotaxis protein [K03406]
BJN34_11685: chemotaxis protein [K05874]
BJN34_21800: methyl-accepting chemotaxis protein [K05874]
BJN34_21840: chemotaxis protein [K03776]
BJN34_25245: PAS domain S-box protein [K03776]
BJN34_21835: chemotaxis protein CheW [K03408]
BJN34_21880: chemotaxis protein CheW [K03408]
BJN34_21875: chemotaxis protein CheA [K03407; EC 2.7.13.3]
BJN34_21830: two-component system response regulator [K03413]
BJN34_21900: chemotaxis protein CheY [K03413]
BJN34_21895: chemotaxis response regulator protein-glutamate methylesterase [K03412; EC 3.1.1.61, 3.5.1.44]
BJN34_33670: chemotaxis protein CheV [K03415]
BJN34_04185: chemotaxis protein [K02660]
BJN34_04180: chemotaxis protein CheW [K02659]
BJN34_04190: hybrid sensor histidine kinase/response regulator [K06596]
BJN34_04170: two-component system response regulator [K02657]
BJN34_04175: two-component system response regulator [K02658]
BJN34_32595: protein-glutamate O-methyltransferase CheR [K13486]
BJN34_32585: methyl-accepting chemotaxis protein [K13487]
BJN34_32590: chemotaxis protein CheW [K13488]
BJN34_32600: chemotaxis protein CheR [K13489]
BJN34_32605: hybrid sensor histidine kinase/response regulator [K13490]
BJN34_32610: chemotaxis-specific protein-glutamate methylesterase CheB [K13491; EC 3.1.1.61]
BJN34_32615: diguanylate cyclase response regulator [K11444; EC 2.7.7.65]
BJN34_24020: two-component sensor histidine kinase [K10916; EC 2.7.13.3, 3.1.3.-]
BJN34_06780: C4-dicarboxylate ABC transporter [K11688]
BJN34_10235: ABC transporter substrate-binding protein [K11688]
BJN34_19670: ABC transporter substrate-binding protein [K11688]
BJN34_30790: C4-dicarboxylate ABC transporter [K11688]
BJN34_06770: C4-dicarboxylate ABC transporter permease [K11689]
BJN34_15660: sugar transporter [K11689]
BJN34_30795: C4-dicarboxylate ABC transporter permease [K11689]
BJN34_06775: C4-dicarboxylate ABC transporter [K11690]
BJN34_15665: C4-dicarboxylate ABC transporter [K11690]
BJN34_30800: TRAP transporter large permease [K11690]
BJN34_10240: ABC transporter permease [K21393]
BJN34_03880: two-component sensor histidine kinase [K17060; EC 2.7.13.3]
BJN34_03875: Fis family transcriptional regulator [K17061]
BJN34_02915: amino acid ABC transporter ATP-binding protein [K10004; EC 7.4.2.1]
BJN34_02910: amino acid ABC transporter permease [K10002]
BJN34_02905: amino acid ABC transporter permease [K10003]
BJN34_02900: amino acid ABC transporter substrate-binding protein [K10001]
BJN34_04340: amino acid ABC transporter substrate-binding protein [K10001]
BJN34_10105: L-asparaginase [K05597; EC 3.5.1.38]
BJN34_01700: Crp/Fnr family transcriptional regulator [K10914]
BJN34_21155: Crp/Fnr family transcriptional regulator [K10914]
BJN34_21650: Crp/Fnr family transcriptional regulator [K10914]
BJN34_21680: Crp/Fnr family transcriptional regulator [K10914]
BJN34_22310: cyclic nucleotide-binding domain-containing protein [K10914]
BJN34_22465: Crp/Fnr family transcriptional regulator [K10914]
BJN34_25360: Crp/Fnr family transcriptional regulator [K10914]
BJN34_26940: Crp/Fnr family transcriptional regulator [K10914]
BJN34_27400: Crp/Fnr family transcriptional regulator [K10914]
BJN34_27610: Crp/Fnr family transcriptional regulator [K10914]
BJN34_27835: Crp/Fnr family transcriptional regulator [K10914]
BJN34_00935: ATP-binding protein [K15011; EC 2.7.13.3]
BJN34_00930: two-component system response regulator [K15012]
BJN34_18210: ubiquinol-cytochrome c reductase iron-sulfur subunit [K00411; EC 7.1.1.8]
BJN34_18205: cytochrome b [K00412]
BJN34_18200: cytochrome c1 [K00413]
BJN34_19065: cytochrome C [K08738]
BJN34_25290: cytochrome C [K08738]
BJN34_33940: cytochrome c family protein [K08738]
BJN34_11820: cytochrome-c oxidase, cbb3-type subunit I [K00404; EC 7.1.1.9]
BJN34_11815: cytochrome-c oxidase, cbb3-type subunit II [K00405]
BJN34_11810: cytochrome oxidase [K00407]
BJN34_11805: cytochrome-c oxidase, cbb3-type subunit III [K00406]
BJN34_25935: cytochrome ubiquinol oxidase subunit I [K00425; EC 7.1.1.7]
BJN34_27545: cytochrome ubiquinol oxidase subunit I [K00425; EC 7.1.1.7]
BJN34_30255: cytochrome ubiquinol oxidase subunit I [K00425; EC 7.1.1.7]
BJN34_31565: cytochrome ubiquinol oxidase subunit I [K00425; EC 7.1.1.7]
BJN34_25930: cytochrome d ubiquinol oxidase subunit II [K00426; EC 7.1.1.7]
BJN34_27540: cytochrome d ubiquinol oxidase subunit II [K00426; EC 7.1.1.7]
BJN34_30260: cytochrome d ubiquinol oxidase subunit II [K00426; EC 7.1.1.7]
BJN34_31570: cytochrome d ubiquinol oxidase subunit II [K00426; EC 7.1.1.7]
BJN34_15460: channel protein TolC [K12340]
BJN34_16650: SAM-dependent methyltransferase [K19620]
BJN34_16645: two-component sensor histidine kinase [K19621; EC 2.7.13.3]
BJN34_16640: hybrid sensor histidine kinase/response regulator [K19622]
BJN34_16765: LysR family transcriptional regulator [K19624]
BJN34_20205: multidrug MFS transporter [K01991]
BJN34_06095: phosphotyrosine protein phosphatase [K25307; EC 3.1.3.48]
BJN34_20200: protein tyrosine phosphatase [K25307; EC 3.1.3.48]
BJN34_20180: tyrosine protein kinase [K16692; EC 2.7.10.3]
BJN34_20195: tyrosine protein kinase [K16692; EC 2.7.10.3]
BJN34_33510: UDP-N-acetylglucosamine 2-epimerase [K01791; EC 5.1.3.14]
BJN34_24385: RNA polymerase subunit sigma [K23514]
BJN34_24390: iron dicitrate transport regulator FecR [K07165]
BJN34_21990: flagellar biosynthesis anti-sigma factor FlgM [K02398]
BJN34_07715: acetyl-CoA acetyltransferase [K00626; EC 2.3.1.9]
BJN34_30655: acetyl-CoA acetyltransferase [K00626; EC 2.3.1.9]
